Vitamin B6 metabolism in Streptococcus agalactiae SS1219
Subsystem of AGORA2 Streptococcus agalactiae SS1219, a genome-scale metabolic model of Streptococcus agalactiae SS1219, version 2.01. It holds 7 reactions and 7 genes.

1. Erythronate 4-phosphate (4per) dehydrogenase, EC 1.1.1.290
   4-Phospho-D-erythronate + Nicotinamide adenine dinucleotide ⇌ proton + Nicotinamide adenine dinucleotide - reduced + 2-Oxo-3-hydroxy-4-phosphobutanoate  (cytosol)
   Genes: 1265684.3.1226_4.peg

2. O-Phospho-4-hydroxy-L-threonine:2-oxoglutarate aminotransferase, EC 2.6.1.52
   L-glutamate + 2-Oxo-3-hydroxy-4-phosphobutanoate ⇌ 2-Oxoglutarate + O-Phospho-4-hydroxy-L-threonine  (cytosol)
   Genes: 1265684.3.1224.peg

3. 4-Hydroxy-L-threonine synthase, EC 4.2.3.1
   Water + O-Phospho-4-hydroxy-L-threonine → 4-Hydroxy-L-threonine + hydrogenphosphate  (cytosol)
   Genes: GBS1219_RS09085 or WP_001029124.1

4. Pyridoxine biosynthesis glutamine amidotransferase, EC 2.4.2.-
   Glyceraldehyde 3-phosphate + L-glutamine + D-ribulose 5-phosphate(2-) → L-glutamate + 3 Water + proton + hydrogenphosphate + Pyridoxal 5-phosphate  (cytosol)

5. Pyridoxamine Kinase, EC 2.7.1.35
   ATP + Pyridoxamine → ADP + proton + Pyridoxamine 5-phosphate  (cytosol)
   Genes: WP_001220325.1 or GBS1219_RS06955

6. Pyridoxal Kinase, EC 2.7.1.35
   ATP + Pyridoxal → ADP + proton + Pyridoxal 5-phosphate  (cytosol)
   Genes: 1265684.3.1565_12.peg

7. Pyridoxine Kinase, EC 2.7.1.35
   ATP + Pyridoxine → ADP + proton + Pyridoxine 5-phosphate  (cytosol)
   Genes: WP_001220325.1 or GBS1219_RS06955

Genes: GBS1219_RS09085, WP_001029124.1, 1265684.3.1224.peg, 1265684.3.1226_4.peg, WP_001220325.1, GBS1219_RS06955, 1265684.3.1565_12.peg